PJ (cumbof/muODE): menaquinol-6 biosynthesis
Organism: an organism or community that the file does not name
3 reactions and 1 gene.

1. rxn04674 (rxn04674_c0), EC 2.1.1.163
   S-Adenosyl-L-methionine + Demethylphylloquinone -> H+ + S-Adenosyl-homocysteine + Vitamin K1  (cytosol)
   Genes: CP102285_1_408

2. S-adenosylmethione:2-demthylmenaquinole methyltransferase (menaquinone 8) (rxn08130_c0), EC 2.1.1.163
   S-Adenosyl-L-methionine + 2-Demethylmenaquinol 8 -> H+ + S-Adenosyl-homocysteine + Menaquinol 8  (cytosol)
   Genes: CP102285_1_408

3. RXN-9220 (rxn25456_c0), EC 2.1.1.163
   S-Adenosyl-L-methionine + 2-[(2E,6E,10E,14E,18E)-3,7,11,15,19,23-hexamethyltetracosa-2,6,10,14,18,22-hexaen-1-yl]naphthalene-1,4-diol -> H+ + S-Adenosyl-homocysteine + Menaquinol6  (cytosol)
   Genes: CP102285_1_408